A KEGG organism pathway
Organism: Saccharolobus islandicus HVE10/4 (Prokaryotes > Archaea > Thermoproteota > Saccharolobus) (part 2 of 2)
Genes are placed on KEGG's reference pathway by orthology. The organism may not use every step.

[Further reactions]
- Toluene <=> Benzyl alcohol. Benzyl alcohol + 2 Oxidized ferredoxin + H2O <=> Toluene + Oxygen + 2 Reduced ferredoxin + 2 H+ (R02550, EC 1.14.13.-). Catalysed by toluene monooxygenase system protein A: SiH_0426, SiH_0427; toluene monooxygenase system ferredoxin subunit: SiH_0429; toluene monooxygenase system protein D: SiH_0430; toluene monooxygenase system protein E: SiH_0431.
- Thiosulfate <=> Tetrathionate. 2 Thiosulfate + Decylubiquinone <=> Tetrathionate + Decylubiquinol (R07177, EC 1.8.5.2). Catalysed by thiosulfate dehydrogenase (quinone) small subunit: SiH_0690; thiosulfate dehydrogenase (quinone) large subunit: SiH_0689, SiH_2212.
- Sulfur <=> Hydrogen sulfide. Sulfur + Reduced acceptor <=> Hydrogen sulfide + Acceptor (R03533). Catalysed by sulfur reductase molybdopterin subunit: SiH_0821; sulfur reductase FeS subunit: SiH_0820; sulfur reductase membrane anchor: SiH_0819.
- Nitric oxide <=> Nitrous oxide. 2 Nitric oxide + 2 Ferrocytochrome c + 2 H+ <=> Nitrous oxide + 2 Ferricytochrome c + H2O (R00294, EC 1.7.2.5). Catalysed by nitric oxide reductase subunit B: SiH_0816.
- Acetate <=> Acetyl-CoA. ATP + Acetate + CoA <=> ADP + Acetyl-CoA + Orthophosphate (R00229, EC 6.2.1.13). Catalysed by acetate---CoA ligase (ADP-forming): SiH_0681.
- Glycolate <=> Glyoxylate. Glycolate + Oxygen <=> Glyoxylate + Hydrogen peroxide (R00475, EC 1.1.3.15). Catalysed by glycolate dehydrogenase FAD-linked subunit: SiH_0416, SiH_2151.
- Glycolate <=> Glyoxylate. Glycolate + Acceptor <=> Glyoxylate + Reduced acceptor (R00476, EC 1.1.99.14). Catalysed by glycolate dehydrogenase FAD-linked subunit: SiH_0416, SiH_2151.
- (S)-Malate <=> Glyoxylate. (S)-Malate + CoA <=> Acetyl-CoA + H2O + Glyoxylate (R00472, EC 2.3.3.9). Catalysed by malate synthase: SiH_0492.
- Pyruvate <=> Phosphoenolpyruvate. ATP + Pyruvate <=> ADP + Phosphoenolpyruvate (R00200, EC 2.7.1.40). Catalysed by pyruvate kinase: SiH_1187.
- Pyruvate <=> Acetyl-CoA. Pyruvate + CoA + NAD+ <=> Acetyl-CoA + CO2 + NADH + H+ (R00209, EC 1.2.1.104). Catalysed by dihydrolipoyl dehydrogenase: SiH_0586, SiH_1066, SiH_2703; pyruvate dehydrogenase E2 component (dihydrolipoyllysine-residue acetyltransferase): SiH_0582.
- Oxaloacetate <=> Phosphoenolpyruvate. GTP + Oxaloacetate <=> GDP + Phosphoenolpyruvate + CO2 (R00431, EC 4.1.1.32). Catalysed by phosphoenolpyruvate carboxykinase (GTP): SiH_0993.
- Oxaloacetate <=> Phosphoenolpyruvate. ITP + Oxaloacetate <=> IDP + Phosphoenolpyruvate + CO2 (R00726, EC 4.1.1.32). Catalysed by phosphoenolpyruvate carboxykinase (GTP): SiH_0993.
- L-Glutamate <=> 2-Oxoglutarate. L-Glutamate + NAD+ + H2O <=> 2-Oxoglutarate + Ammonia + NADH + H+ (R00243, EC 1.4.1.3). Catalysed by glutamate dehydrogenase (NAD(P)+): SiH_0598, SiH_0642.
- 2-Oxoglutarate <=> Succinyl-CoA. 2-Oxoglutarate + CoA + NAD+ <=> Succinyl-CoA + CO2 + NADH + H+ (R08549, EC 1.2.1.105). Catalysed by dihydrolipoyl dehydrogenase: SiH_0586, SiH_1066, SiH_2703.
- 4-Aminobutanoate <=> Succinate semialdehyde. 4-Aminobutanoate + 2-Oxoglutarate <=> Succinate semialdehyde + L-Glutamate (R01648, EC 2.6.1.19). Catalysed by 4-aminobutyrate aminotransferase: SiH_2095.
- L-Glutamate <=> L-Glutamyl-tRNA(Glu). tRNA(Glu) + L-Glutamate + ATP <=> L-Glutamyl-tRNA(Glu) + Diphosphate + AMP (R05578, EC 6.1.1.17). Catalysed by glutamyl-tRNA synthetase: SiH_1977.
- L-Glutamyl-tRNA(Glu) <=> (S)-4-Amino-5-oxopentanoate. L-Glutamyl-tRNA(Glu) + NADPH + H+ <=> (S)-4-Amino-5-oxopentanoate + tRNA(Glu) + NADP+ (R04109, EC 1.2.1.70). Catalysed by glutamyl-tRNA reductase: SiH_1900.
- (S)-4-Amino-5-oxopentanoate <=> 5-Aminolevulinate. 5-Aminolevulinate <=> (S)-4-Amino-5-oxopentanoate (R02272, EC 5.4.3.8). Catalysed by glutamate-1-semialdehyde 2,1-aminomutase: SiH_1898.
- 5-Aminolevulinate <=> Porphobilinogen. 2 5-Aminolevulinate <=> Porphobilinogen + 2 H2O (R00036, EC 4.2.1.24). Catalysed by porphobilinogen synthase: SiH_1899.
- Porphobilinogen <=> Hydroxymethylbilane. 4 Porphobilinogen + H2O <=> Hydroxymethylbilane + 4 Ammonia (R00084, EC 2.5.1.61). Catalysed by hydroxymethylbilane synthase: SiH_1897.
- Hydroxymethylbilane <=> Uroporphyrinogen III. Hydroxymethylbilane <=> Uroporphyrinogen III + H2O (R03165, EC 4.2.1.75). Catalysed by uroporphyrinogen-III synthase: SiH_1896.
- Uroporphyrinogen III <=> Precorrin 2. 2 S-Adenosyl-L-methionine + Uroporphyrinogen III <=> 2 S-Adenosyl-L-homocysteine + Precorrin 2 (R03194, EC 2.1.1.107). Catalysed by uroporphyrin-III C-methyltransferase: SiH_0232, SiH_2363.
- Isocitrate <=> Glyoxylate. Isocitrate <=> Succinate + Glyoxylate (R00479, EC 4.1.3.1). Catalysed by isocitrate/methylisocitrate lyase: SiH_0491.
- 3-Phospho-D-glycerate <=> 3-Phosphonooxypyruvate. 3-Phospho-D-glycerate + NAD+ <=> 3-Phosphonooxypyruvate + NADH + H+ (R01513, EC 1.1.1.95). Catalysed by D-3-phosphoglycerate dehydrogenase / 2-oxoglutarate reductase: SiH_1261.
- D-Glyceraldehyde 3-phosphate <=> 3-Phospho-D-glycerate. D-Glyceraldehyde 3-phosphate + NADP+ + H2O <=> 3-Phospho-D-glycerate + NADPH + H+ (R01058, EC 1.2.1.90). Catalysed by glyceraldehyde-3-phosphate dehydrogenase [NAD(P)+]: SiH_2110.
- D-Glyceraldehyde 3-phosphate <=> 3-Phospho-D-glycerate. D-Glyceraldehyde 3-phosphate + NAD+ + H2O <=> 3-Phospho-D-glycerate + NADH + H+ (R10860, EC 1.2.1.90). Catalysed by glyceraldehyde-3-phosphate dehydrogenase [NAD(P)+]: SiH_2110.
- D-Ribose 5-phosphate <=> 5-Phospho-alpha-D-ribose 1-diphosphate. ATP + D-Ribose 5-phosphate <=> AMP + 5-Phospho-alpha-D-ribose 1-diphosphate (R01049, EC 2.7.6.1). Catalysed by ribose-phosphate pyrophosphokinase: SiH_1136.
- L-Serine <=> 5,10-Methylenetetrahydromethanopterin. L-Serine + 5,6,7,8-Tetrahydromethanopterin <=> 5,10-Methylenetetrahydromethanopterin + Glycine + H2O (R09099, EC 2.1.2.1). Catalysed by glycine hydroxymethyltransferase: SiH_1550.
- 2-Phospho-D-glycerate <=> 3-Phospho-D-glycerate (R01518, EC 5.4.2.11, 5.4.2.12). Catalysed by 2,3-bisphosphoglycerate-dependent phosphoglycerate mutase: SiH_0053; 2,3-bisphosphoglycerate-independent phosphoglycerate mutase: SiH_1662.
- alpha-D-Glucose 6-phosphate <=> beta-D-Fructose 6-phosphate (R02740, EC 5.3.1.9). Catalysed by glucose/mannose-6-phosphate isomerase: SiH_0093.
- Homogentisate <=> 4-Maleylacetoacetate. Homogentisate + Oxygen <=> 4-Maleylacetoacetate (R02519, EC 1.13.11.5). Catalysed by homogentisate 1,2-dioxygenase: SiH_0767.
- 4-Hydroxybenzoate <=> Phenol. 4-Hydroxybenzoate <=> Phenol + CO2 (R01238, EC 4.1.1.61). Catalysed by flavin prenyltransferase: SiH_1643.
- Formate <=> CO2. Formate + NAD+ <=> H+ + CO2 + NADH (R00519, EC 1.17.1.9). Catalysed by formate dehydrogenase major subunit: SiH_1153, SiH_2417.
- Toluene <=> 3-Cresol. Toluene + Oxygen + NADPH + H+ <=> 3-Cresol + NADP+ + H2O (R03562, EC 1.14.13.-). Catalysed by toluene monooxygenase system protein A: SiH_0426, SiH_0427; toluene monooxygenase system ferredoxin subunit: SiH_0429; toluene monooxygenase system protein D: SiH_0430; toluene monooxygenase system protein E: SiH_0431.
- Toluene <=> 4-Cresol. Toluene + NADH + H+ + Oxygen <=> 4-Cresol + NAD+ + H2O (R05666, EC 1.14.13.236). Catalysed by toluene monooxygenase system protein A: SiH_0426, SiH_0427; toluene monooxygenase system ferredoxin subunit: SiH_0429; toluene monooxygenase system protein D: SiH_0430; toluene monooxygenase system protein E: SiH_0431.
- L-Aspartate 4-semialdehyde <=> (2S,4S)-4-Hydroxy-2,3,4,5-tetrahydrodipicolinate. L-Aspartate 4-semialdehyde + Pyruvate <=> (2S,4S)-4-Hydroxy-2,3,4,5-tetrahydrodipicolinate + H2O (R10147, EC 4.3.3.7). Catalysed by 4-hydroxy-tetrahydrodipicolinate synthase: SiH_0085, SiH_2231, SiH_2261.
- 3-Oxopimeloyl-CoA <=> Glutaryl-CoA. 3-Oxopimeloyl-CoA + CoA <=> Glutaryl-CoA + Acetyl-CoA (R05586, EC 2.3.1.16). Catalysed by acetyl-CoA acyltransferase: SiH_0294.
- Urea <=> HCO3- + Ammonia. Urea + 2 H2O <=> HCO3- + 2 Ammonia (R13420, EC 3.5.1.5). Catalysed by urease subunit alpha: SiH_0979; urease subunit gamma/beta: SiH_0978.
- Ammonia <=> L-Glutamine. ATP + L-Glutamate + Ammonia <=> ADP + Orthophosphate + L-Glutamine (R00253, EC 6.3.1.2). Catalysed by glutamine synthetase: SiH_0238, SiH_1713, SiH_2707.
- Acrylic acid <=> Propenoyl-CoA. Acetyl-CoA + Acrylic acid <=> Acetate + Propenoyl-CoA (R05509, EC 2.8.3.12). Catalysed by glutaconate CoA-transferase, subunit A: SiH_1102; glutaconate CoA-transferase, subunit B: SiH_1101.
- Acrylic acid <=> Acrylamide. Acrylic acid + Ammonia <=> Acrylamide + H2O (R05551, EC 3.5.1.4). Catalysed by amidase: SiH_0352.
- O-Succinyl-L-homoserine + Hydrogen sulfide <=> L-Homocysteine + Succinate (R01288, EC 2.5.1.48). Catalysed by cystathionine gamma-synthase: SiH_0171.
- Hydrogen sulfide <=> Polysulfide. n Hydrogen sulfide + n Quinone <=> Polysulfide + n Hydroquinone (R10152, EC 1.8.5.4). Catalysed by sulfide:quinone oxidoreductase: SiH_0072, SiH_2366, SiH_2635.
- Hydrogen sulfide <=> Sulfur. Hydrogen sulfide + NAD+ <=> Sulfur + NADH + H+ (R10419, EC 1.8.1.18). Catalysed by CoA-dependent NAD(P)H sulfur oxidoreductase: SiH_0095.
- Hydrogen sulfide <=> Sulfur. Hydrogen sulfide + NADP+ <=> Sulfur + NADPH + H+ (R10438, EC 1.8.1.18). Catalysed by CoA-dependent NAD(P)H sulfur oxidoreductase: SiH_0095.
- 3-Oxoadipate <=> 2-Maleylacetate. 3-Oxoadipate + NAD+ <=> 2-Maleylacetate + NADH + H+ (R02988, EC 1.3.1.32). Catalysed by maleylacetate reductase: SiH_0289.
- 3-Oxoadipate <=> 2-Maleylacetate. 3-Oxoadipate + NADP+ <=> 2-Maleylacetate + NADPH + H+ (R02989, EC 1.3.1.32). Catalysed by maleylacetate reductase: SiH_0289.
- Methanethiol <=> Hydrogen sulfide. Methanethiol + Oxygen + H2O <=> Hydrogen sulfide + Formaldehyde + Hydrogen peroxide (R01851, EC 1.8.3.4). Catalysed by methanethiol oxidase: SiH_2390.
- Thiosulfate <=> Sulfite. Thiosulfate + Cyanide ion <=> Sulfite + Thiocyanate (R01931, EC 2.8.1.1). Catalysed by thiosulfate/3-mercaptopyruvate sulfurtransferase: SiH_1163, SiH_2364.
- D-Glucose 1-phosphate <=> UDP-glucose. UTP + D-Glucose 1-phosphate <=> Diphosphate + UDP-glucose (R00289, EC 2.7.7.9). Catalysed by UTP--glucose-1-phosphate uridylyltransferase: SiH_0476, SiH_0533.
- UDP-glucose <=> UDP-glucuronate. UDP-glucose + H2O + 2 NAD+ <=> UDP-glucuronate + 2 NADH + 2 H+ (R00286, EC 1.1.1.22). Catalysed by UDPglucose 6-dehydrogenase: SiH_0475, SiH_0532.
- Ethanol <=> Acetaldehyde. Ethanol + NAD+ <=> Acetaldehyde + NADH + H+ (R00754, EC 1.1.1.1). Catalysed by alcohol dehydrogenase, propanol-preferring: SiH_0298, SiH_0730, SiH_0994.
- D-Fructose 1-phosphate <=> Glycerone phosphate. D-Fructose 1-phosphate <=> Glycerone phosphate + D-Glyceraldehyde (R02568, EC 4.1.2.13). Catalysed by fructose 1,6-bisphosphate aldolase/phosphatase: SiH_1791; fructose-bisphosphate aldolase, class I: SiH_2084.
- alpha-D-Glucose <=> beta-D-Glucose (R01602, EC 5.1.3.3). Catalysed by aldose 1-epimerase: SiH_2514.
- D-Glucose 1-phosphate <=> alpha-D-Glucose 6-phosphate (R00959, EC 5.4.2.2). Catalysed by phosphomannomutase / phosphoglucomutase: SiH_1872.
- Benzoyl phosphate <=> Benzoate. Benzoyl phosphate + H2O <=> Benzoate + Orthophosphate (R01421, EC 3.6.1.7). Catalysed by acylphosphatase: SiH_1278.
- L-Homoserine <=> O-Phospho-L-homoserine. ATP + L-Homoserine <=> ADP + O-Phospho-L-homoserine (R01771, EC 2.7.1.39). Catalysed by homoserine kinase: SiH_0170.
- O-Phospho-L-homoserine <=> L-Threonine. O-Phospho-L-homoserine + H2O <=> L-Threonine + Orthophosphate (R01466, EC 4.2.3.1). Catalysed by threonine synthase: SiH_1285, SiH_1591.
- L-Homoserine <=> L-Aspartate 4-semialdehyde. L-Homoserine + NAD+ <=> L-Aspartate 4-semialdehyde + NADH + H+ (R01773, EC 1.1.1.3). Catalysed by homoserine dehydrogenase: SiH_1445.
- L-Homoserine <=> L-Aspartate 4-semialdehyde. L-Homoserine + NADP+ <=> L-Aspartate 4-semialdehyde + NADPH + H+ (R01775, EC 1.1.1.3). Catalysed by homoserine dehydrogenase: SiH_1445.
- L-Rhamnonate <=> 2-Dehydro-3-deoxy-L-rhamnonate. L-Rhamnonate <=> 2-Dehydro-3-deoxy-L-rhamnonate + H2O (R03774, EC 4.2.1.90). Catalysed by L-rhamnonate dehydratase: SiH_0793.
- 4-Hydroxyphenylacetate <=> 3,4-Dihydroxyphenylacetate. 4-Hydroxyphenylacetate + Oxygen + NADH + H+ <=> 3,4-Dihydroxyphenylacetate + NAD+ + H2O (R02698, EC 1.14.14.9). Catalysed by 4-hydroxyphenylacetate 3-monooxygenase: SiH_0629.
- N-Succinyl-LL-2,6-diaminoheptanedioate <=> LL-2,6-Diaminoheptanedioate. N-Succinyl-LL-2,6-diaminoheptanedioate + H2O <=> Succinate + LL-2,6-Diaminoheptanedioate (R02734, EC 3.5.1.18). Catalysed by succinyl-diaminopimelate desuccinylase: SiH_0511, SiH_0785.
- L-Fuculose 1-phosphate <=> (S)-Lactaldehyde + Glycerone phosphate. L-Fuculose 1-phosphate <=> Glycerone phosphate + (S)-Lactaldehyde (R02262, EC 4.1.2.17). Catalysed by L-fuculose-phosphate aldolase: SiH_0885.
- 2-Carboxy-2,5-dihydro-5-oxofuran-2-acetate <=> 2-Oxo-2,3-dihydrofuran-5-acetate. 2-Carboxy-2,5-dihydro-5-oxofuran-2-acetate <=> 2-Oxo-2,3-dihydrofuran-5-acetate + CO2 (R03470, EC 4.1.1.44). Catalysed by 4-carboxymuconolactone decarboxylase: SiH_2371.
- 7-Methyl-3-oxo-6-octenoyl-CoA <=> 5-Methylhex-4-enoyl-CoA + Acetyl-CoA. 7-Methyl-3-oxo-6-octenoyl-CoA + CoA <=> 5-Methylhex-4-enoyl-CoA + Acetyl-CoA (R08091, EC 2.3.1.16). Catalysed by acetyl-CoA acyltransferase: SiH_0294.
- (2E)-5-Methylhexa-2,4-dienoyl-CoA <=> 3-Hydroxy-5-methylhex-4-enoyl-CoA. (2E)-5-Methylhexa-2,4-dienoyl-CoA + H2O <=> 3-Hydroxy-5-methylhex-4-enoyl-CoA (R08093, EC 4.2.1.17). Catalysed by enoyl-CoA hydratase: SiH_2641.
- 5-Methyl-3-oxo-4-hexenoyl-CoA <=> 3-Methylcrotonyl-CoA. 5-Methyl-3-oxo-4-hexenoyl-CoA + CoA <=> 3-Methylcrotonyl-CoA + Acetyl-CoA (R08095, EC 2.3.1.16). Catalysed by acetyl-CoA acyltransferase: SiH_0294.
- 2-Chloromaleylacetate <=> 2-Maleylacetate. 2-Chloromaleylacetate + NADH <=> 2-Maleylacetate + NAD+ + Cl- (R05355, EC 1.3.1.32). Catalysed by maleylacetate reductase: SiH_0289.
- Protoanemonin <=> cis-Acetylacrylate. Protoanemonin + H2O <=> cis-Acetylacrylate (R05510, EC 3.1.1.45). Catalysed by carboxymethylenebutenolidase: SiH_0862.
- 2-Bromomaleylacetate <=> 2-Maleylacetate. 2-Bromomaleylacetate + NADH + H+ <=> 2-Maleylacetate + NAD+ + Bromide (R07781, EC 1.3.1.32). Catalysed by maleylacetate reductase: SiH_0289.
- cis-4-Carboxymethylenebut-2-en-4-olide <=> 2-Maleylacetate. cis-4-Carboxymethylenebut-2-en-4-olide + H2O <=> 2-Maleylacetate (R03893, EC 3.1.1.45). Catalysed by carboxymethylenebutenolidase: SiH_0862.
- Chloroacetic acid <=> Glycolate. Chloroacetic acid + H2O <=> Glycolate + Hydrochloric acid (R05287, EC 3.8.1.2). Catalysed by 2-haloacid dehalogenase: SiH_1029.
- trans-3-Chloro-2-propene-1-ol <=> trans-3-Chloroallyl aldehyde. trans-3-Chloro-2-propene-1-ol + NAD+ <=> trans-3-Chloroallyl aldehyde + NADH + H+ (R05233, EC 1.1.1.1). Catalysed by alcohol dehydrogenase, propanol-preferring: SiH_0298, SiH_0730, SiH_0994.
- cis-3-Chloro-2-propene-1-ol <=> cis-3-Chloroallyl aldehyde. cis-3-Chloro-2-propene-1-ol + NAD+ <=> cis-3-Chloroallyl aldehyde + NADH + H+ (R05234, EC 1.1.1.1). Catalysed by alcohol dehydrogenase, propanol-preferring: SiH_0298, SiH_0730, SiH_0994.
- Benzoylacetyl-CoA <=> Benzoyl-CoA. Benzoylacetyl-CoA + CoA <=> Benzoyl-CoA + Acetyl-CoA (R05506, EC 2.3.1.16). Catalysed by acetyl-CoA acyltransferase: SiH_0294.
- Phenylpropanoate <=> cis-3-(Carboxy-ethyl)-3,5-cyclo-hexadiene-1,2-diol. Phenylpropanoate + Oxygen + NADH + H+ <=> cis-3-(Carboxy-ethyl)-3,5-cyclo-hexadiene-1,2-diol + NAD+ (R06782, EC 1.14.12.19). Catalysed by 3-phenylpropionate/trans-cinnamate dioxygenase ferredoxin reductase component: SiH_0336, SiH_0424.
- cis-2-Chloro-4-carboxymethylenebut-2-en-1,4-olide <=> 2-Chloromaleylacetate. cis-2-Chloro-4-carboxymethylenebut-2-en-1,4-olide + H2O <=> 2-Chloromaleylacetate (R05511, EC 3.1.1.45). Catalysed by carboxymethylenebutenolidase: SiH_0862.
- trans-4-Carboxymethylenebut-2-en-4-olide <=> 2-Maleylacetate. trans-4-Carboxymethylenebut-2-en-4-olide + H2O <=> 2-Maleylacetate (R06838, EC 3.1.1.45). Catalysed by carboxymethylenebutenolidase: SiH_0862.
- 2,5-Dichloro-carboxymethylenebut-2-en-4-olide <=> 2,5-Dichloro-4-oxohex-2-enedioate. 2,5-Dichloro-carboxymethylenebut-2-en-4-olide + H2O <=> 2,5-Dichloro-4-oxohex-2-enedioate (R06835, EC 3.1.1.45). Catalysed by carboxymethylenebutenolidase: SiH_0862.
- 2,5-Dichloro-4-oxohex-2-enedioate <=> 2-Chloro-3-oxoadipate. 2,5-Dichloro-4-oxohex-2-enedioate + 2 NADH + 2 H+ <=> 2-Chloro-3-oxoadipate + Hydrochloric acid + 2 NAD+ (R06848, EC 1.3.1.32). Catalysed by maleylacetate reductase: SiH_0289.
- 1-Hydroxymethylnaphthalene <=> 1-Naphthaldehyde. 1-Hydroxymethylnaphthalene + NAD+ <=> 1-Naphthaldehyde + NADH + H+ (R06917, EC 1.1.1.1). Catalysed by alcohol dehydrogenase, propanol-preferring: SiH_0298, SiH_0730, SiH_0994.
- (2-Naphthyl)methanol <=> 2-Naphthaldehyde. (2-Naphthyl)methanol + NAD+ <=> 2-Naphthaldehyde + NADH + H+ (R06927, EC 1.1.1.1). Catalysed by alcohol dehydrogenase, propanol-preferring: SiH_0298, SiH_0730, SiH_0994.
- 2-Phenylacetamide <=> Phenylacetic acid. 2-Phenylacetamide + H2O <=> Phenylacetic acid + Ammonia (R02540, EC 3.5.1.4). Catalysed by amidase: SiH_0352.
- Benzamide <=> Benzoate. Benzamide + H2O <=> Benzoate + Ammonia (R05590, EC 3.5.1.4). Catalysed by amidase: SiH_0352.
- 2,4-Diamino-6-nitrotoluene <=> 2,4-Diamino-6-hydroxylaminotoluene (R08034, EC 1.12.99.6, 1.2.7.1). Catalysed by pyruvate ferredoxin oxidoreductase alpha subunit: SiH_0346, SiH_2505; pyruvate ferredoxin oxidoreductase beta subunit: SiH_0345, SiH_0372, SiH_2506; pyruvate ferredoxin oxidoreductase delta subunit: SiH_0347, SiH_0374, SiH_2504; pyruvate ferredoxin oxidoreductase gamma subunit: SiH_0375, SiH_2503; hydrogenase large subunit: SiH_0892, SiH_0921; hydrogenase small subunit: SiH_0891, SiH_0920; uptake hydrogenase small subunit: SiH_0909; uptake hydrogenase large subunit: SiH_0910, SiH_0915.
- 5-Fluoromuconolactone <=> 2-Maleylacetate. 5-Fluoromuconolactone + H2O <=> 2-Maleylacetate + Hydrofluoric acid (R08120, EC 3.1.1.45). Catalysed by carboxymethylenebutenolidase: SiH_0862.
- 4-Fluoromuconolactone <=> 2-Maleylacetate. 4-Fluoromuconolactone + H2O <=> 2-Maleylacetate + Hydrofluoric acid (R08121, EC 3.1.1.45). Catalysed by carboxymethylenebutenolidase: SiH_0862.
- 2,3,5-Trichlorodienelactone <=> 2,3,5-Trichloromaleylacetate. 2,3,5-Trichlorodienelactone + H2O <=> 2,3,5-Trichloromaleylacetate (R09136, EC 3.1.1.45). Catalysed by carboxymethylenebutenolidase: SiH_0862.
- 2,3,5-Trichloromaleylacetate <=> 2,4-Dichloro-3-oxoadipate. 2,3,5-Trichloromaleylacetate + 2 NADH + 2 H+ <=> 2,4-Dichloro-3-oxoadipate + 2 NAD+ + Hydrochloric acid (R09137, EC 1.3.1.32). Catalysed by maleylacetate reductase: SiH_0289.
- 2,3,5-Trichloromaleylacetate <=> 2,4-Dichloro-3-oxoadipate. 2,3,5-Trichloromaleylacetate + 2 NADPH + 2 H+ <=> 2,4-Dichloro-3-oxoadipate + 2 NADP+ + Hydrochloric acid (R09138, EC 1.3.1.32). Catalysed by maleylacetate reductase: SiH_0289.
- 3-Chloro-2-methyldienelactone <=> 3-Chloro-2-methylmaleylacetate. 3-Chloro-2-methyldienelactone + H2O <=> 3-Chloro-2-methylmaleylacetate (R09220, EC 3.1.1.45). Catalysed by carboxymethylenebutenolidase: SiH_0862.
- 2-Chloro-5-methyl-cis-dienelactone <=> 2-Chloro-5-methylmaleylacetate. 2-Chloro-5-methyl-cis-dienelactone + H2O <=> 2-Chloro-5-methylmaleylacetate (R09222, EC 3.1.1.45). Catalysed by carboxymethylenebutenolidase: SiH_0862.
- 2-Chloro-5-methylmaleylacetate <=> 5-Methylmaleylacetate. 2-Chloro-5-methylmaleylacetate + NADH + H+ <=> 5-Methylmaleylacetate + NAD+ + Hydrochloric acid (R09223, EC 1.3.1.32). Catalysed by maleylacetate reductase: SiH_0289.
- 5-Methylmaleylacetate <=> 2-Methyl-3-oxoadipate. 5-Methylmaleylacetate + NADH + H+ <=> 2-Methyl-3-oxoadipate + NAD+ (R09224, EC 1.3.1.32). Catalysed by maleylacetate reductase: SiH_0289.
- Methanesulfonic acid <=> Sulfite. Methanesulfonic acid + NADH + H+ + Oxygen <=> Formaldehyde + NAD+ + Sulfite + H2O (R09513, EC 1.14.13.111). Catalysed by toluene monooxygenase system ferredoxin subunit: SiH_0429.
- 3,24-Dioxocholest-4-en-26-oyl-CoA <=> 3-Oxochol-4-en-24-oyl-CoA. 3,24-Dioxocholest-4-en-26-oyl-CoA + CoA <=> 3-Oxochol-4-en-24-oyl-CoA + Propanoyl-CoA (R13467, EC 2.3.1.16). Catalysed by acetyl-CoA acyltransferase: SiH_0294.
- 3,22-Dioxochol-4-en-24-oyl-CoA <=> 3-Oxopregnene-20-carboxyl-CoA. 3,22-Dioxochol-4-en-24-oyl-CoA + CoA <=> 3-Oxopregnene-20-carboxyl-CoA + Acetyl-CoA (R13471, EC 2.3.1.16). Catalysed by acetyl-CoA acyltransferase: SiH_0294.
- 3-[(3aS,4S,5R,7aS)-5-Hydroxy-7a-methyl-1-oxooctahydro-1H-inden-4-yl]-3-oxopropanoyl-CoA <=> (3aS,4S,5R,7aS)-5-Hydroxy-7a-methyl-1-oxooctahydro-1H-indene-4-carboxyl-CoA + Acetyl-CoA. 3-[(3aS,4S,5R,7aS)-5-Hydroxy-7a-methyl-1-oxooctahydro-1H-inden-4-yl]-3-oxopropanoyl-CoA + CoA <=> (3aS,4S,5R,7aS)-5-Hydroxy-7a-methyl-1-oxooctahydro-1H-indene-4-carboxyl-CoA + Acetyl-CoA (R13479, EC 2.3.1.16). Catalysed by acetyl-CoA acyltransferase: SiH_0294.
- 9-Carboxy-6-methyl-3,7-dioxononanoyl-CoA <=> 7-Carboxy-4-methyl-5-oxoheptanoyl-CoA. 9-Carboxy-6-methyl-3,7-dioxononanoyl-CoA + CoA <=> 7-Carboxy-4-methyl-5-oxoheptanoyl-CoA + Acetyl-CoA (R13483, EC 2.3.1.16). Catalysed by acetyl-CoA acyltransferase: SiH_0294.

This pathway is Microbial metabolism in diverse environments - Saccharolobus islandicus HVE10/4.
KEGG pathway sih01120

[Modules complete in this genome]
- Non-phosphorylative Entner-Doudoroff pathway, gluconate/galactonate => glycerate (M00309)
- Hydroxypropionate-hydroxybutylate cycle (M00375)
- Pentose phosphate pathway, archaea, fructose-6P => ribose-5P (M00580)
- CAM (Crassulacean acid metabolism), dark (M00168)
- Sulfur reduction, sulfur => sulfide (M00986)

[Related pathways]
- Glycolysis / Gluconeogenesis; Citrate cycle (TCA cycle); Pentose phosphate pathway; Fructose and mannose metabolism; Ascorbate and aldarate metabolism; Purine metabolism; Glycine, serine and threonine metabolism; Lysine biosynthesis; Lysine degradation; Tyrosine metabolism; Phenylalanine metabolism; Chlorocyclohexane and chlorobenzene degradation; Benzoate degradation; Fluorobenzoate degradation; Inositol phosphate metabolism; Pyruvate metabolism; Toluene degradation; Chloroalkane and chloroalkene degradation; Naphthalene degradation; Aminobenzoate degradation; Glyoxylate and dicarboxylate metabolism; Nitrotoluene degradation; Styrene degradation; Methane metabolism; Carbon fixation by Calvin cycle; Other carbon fixation pathways; Vitamin B6 metabolism; Nicotinate and nicotinamide metabolism; Pinene, camphor and geraniol degradation; Nitrogen metabolism; Sulfur metabolism
